A KEGG organism pathway
Organism: Grimontia kaedaensis (Prokaryotes > Bacteria > other Gammaproteobacteria > Grimontia)
Projected from a reference pathway through KEGG orthologs, so not all of it need apply to this organism.

## Reaction sequence 1 (genes listed for only part of it)
Step 1: CO2 + D-Ribulose 1,5-bisphosphate => 3-Phospho-D-glycerate. D-Ribulose 1,5-bisphosphate + CO2 + H2O <=> 2 3-Phospho-D-glycerate (R00024, EC 4.1.1.39). Catalysed by ribulose-bisphosphate carboxylase large chain: K6Q96_08555; ribulose-bisphosphate carboxylase small chain: K6Q96_08550.
Step 2: 3-Phospho-D-glycerate <=> 3-Phospho-D-glyceroyl phosphate. ATP + 3-Phospho-D-glycerate <=> ADP + 3-Phospho-D-glyceroyl phosphate (R01512, EC 2.7.2.3). Catalysed by phosphoglycerate kinase: K6Q96_02405.
Step 3: 3-Phospho-D-glyceroyl phosphate <=> D-Glyceraldehyde 3-phosphate. D-Glyceraldehyde 3-phosphate + Orthophosphate + NAD+ <=> 3-Phospho-D-glyceroyl phosphate + NADH + H+ (R01061, EC 1.2.1.12). Catalysed by glyceraldehyde 3-phosphate dehydrogenase (phosphorylating): gap (K6Q96_12150), K6Q96_23480.
Step 4: D-Glyceraldehyde 3-phosphate <=> Glycerone phosphate (R01015, EC 5.3.1.1). Catalysed by triosephosphate isomerase (TIM): tpiA (K6Q96_00810).
Step 5: D-Glyceraldehyde 3-phosphate + Glycerone phosphate <=> D-Fructose 1,6-bisphosphate. D-Fructose 1,6-bisphosphate <=> Glycerone phosphate + D-Glyceraldehyde 3-phosphate (R01068, EC 4.1.2.13). Catalysed by fructose-bisphosphate aldolase, class II: fbaA (K6Q96_02410), K6Q96_05995, fba (K6Q96_08560).
Step 6: D-Fructose 1,6-bisphosphate => D-Fructose 6-phosphate. D-Fructose 1,6-bisphosphate + H2O <=> D-Fructose 6-phosphate + Orthophosphate (R00762, EC 3.1.3.11). Catalysed by fructose-1,6-bisphosphatase II: glpX (K6Q96_00845); fructose-1,6-bisphosphatase I: K6Q96_08570, fbp (K6Q96_15125).
Step 7: D-Fructose 6-phosphate + D-Glyceraldehyde 3-phosphate <=> D-Erythrose 4-phosphate + D-Xylulose 5-phosphate (R01067, EC 2.2.1.1). Catalysed by transketolase: tkt (K6Q96_02395), tkt (K6Q96_23090).
Step 8: D-Erythrose 4-phosphate + Glycerone phosphate => Sedoheptulose 1,7-bisphosphate. Sedoheptulose 1,7-bisphosphate <=> Glycerone phosphate + D-Erythrose 4-phosphate (R01829, EC 4.1.2.13). Catalysed by fructose-bisphosphate aldolase, class II: fbaA, K6Q96_05995, fba.
Step 9: From the product of step 7: D-Erythrose 4-phosphate + D-Fructose 6-phosphate <=> Sedoheptulose 7-phosphate + D-Glyceraldehyde 3-phosphate. Sedoheptulose 7-phosphate + D-Glyceraldehyde 3-phosphate <=> D-Erythrose 4-phosphate + D-Fructose 6-phosphate (R08575, EC 2.2.1.2). Catalysed by transaldolase: tal (K6Q96_23085).
Step 10: From the product of step 8: Sedoheptulose 1,7-bisphosphate => Sedoheptulose 7-phosphate. Reaction R01845. No gene is listed for this step.
Step 11: Sedoheptulose 7-phosphate + D-Glyceraldehyde 3-phosphate <=> D-Ribose 5-phosphate + D-Xylulose 5-phosphate (R01641, EC 2.2.1.1). Catalysed by transketolase: tkt.
Step 12: D-Ribose 5-phosphate <=> D-Ribulose 5-phosphate (R01056, EC 5.3.1.6). Catalysed by ribose 5-phosphate isomerase A: rpiA (K6Q96_02585).
Step 13: From the product of step 11: D-Xylulose 5-phosphate <=> D-Ribulose 5-phosphate. D-Ribulose 5-phosphate <=> D-Xylulose 5-phosphate (R01529, EC 5.1.3.1). Catalysed by ribulose-phosphate 3-epimerase: rpe (K6Q96_01030).
Step 14: D-Ribulose 5-phosphate => D-Ribulose 1,5-bisphosphate. ATP + D-Ribulose 5-phosphate <=> ADP + D-Ribulose 1,5-bisphosphate (R01523, EC 2.7.1.19). Catalysed by phosphoribulokinase: K6Q96_01115, K6Q96_08565.

## Reaction sequence 2
Step 1: beta-D-Glucose 6-phosphate => D-Glucono-1,5-lactone 6-phosphate. beta-D-Glucose 6-phosphate + NADP+ <=> D-Glucono-1,5-lactone 6-phosphate + NADPH + H+ (R02736, EC 1.1.1.363, 1.1.1.49). Catalysed by glucose-6-phosphate 1-dehydrogenase: zwf (K6Q96_10905). Alternatively: beta-D-Glucose 6-phosphate + NAD+ <=> D-Glucono-1,5-lactone 6-phosphate + NADH + H+ (R10907, EC 1.1.1.363). Catalysed by glucose-6-phosphate 1-dehydrogenase: zwf.
Step 2: D-Glucono-1,5-lactone 6-phosphate => 6-Phospho-D-gluconate. D-Glucono-1,5-lactone 6-phosphate + H2O <=> 6-Phospho-D-gluconate (R02035, EC 3.1.1.31). Catalysed by 6-phosphogluconolactonase: pgl (K6Q96_10910).
Step 3: 6-Phospho-D-gluconate => D-Ribulose 5-phosphate. 6-Phospho-D-gluconate + NADP+ <=> D-Ribulose 5-phosphate + CO2 + NADPH + H+ (R01528, EC 1.1.1.44). Catalysed by 6-phosphogluconate dehydrogenase: gnd (K6Q96_10915). Alternatively: 6-Phospho-D-gluconate + NAD+ <=> D-Ribulose 5-phosphate + CO2 + NADH + H+ (R10221, EC 1.1.1.343). Catalysed by 6-phosphogluconate dehydrogenase: gnd.
Step 4: D-Ribulose 5-phosphate <=> D-Xylulose 5-phosphate. Reaction R01529 (rpe), as in step 13 of reaction sequence 1.
Step 5: From the product of step 3: D-Ribulose 5-phosphate <=> D-Ribose 5-phosphate. Reaction R01056 (rpiA), as in step 12 of reaction sequence 1.
Step 6: D-Ribose 5-phosphate + D-Xylulose 5-phosphate <=> Sedoheptulose 7-phosphate + D-Glyceraldehyde 3-phosphate. Reaction R01641 (tkt), as in step 11 of reaction sequence 1.
Step 7: Sedoheptulose 7-phosphate + D-Glyceraldehyde 3-phosphate <=> D-Erythrose 4-phosphate + D-Fructose 6-phosphate. Reaction R08575 (tal), as in step 9 of reaction sequence 1.
Step 8: D-Erythrose 4-phosphate + D-Xylulose 5-phosphate <=> D-Fructose 6-phosphate + D-Glyceraldehyde 3-phosphate. Reaction R01067 (tkt), as in step 7 of reaction sequence 1.
Step 9: D-Fructose 6-phosphate <=> alpha-D-Glucose 6-phosphate. alpha-D-Glucose 6-phosphate <=> D-Fructose 6-phosphate (R13199, EC 5.3.1.9). Catalysed by glucose-6-phosphate isomerase: pgi (K6Q96_15395).
Step 10: alpha-D-Glucose 6-phosphate <=> beta-D-Glucose 6-phosphate (R02739, EC 5.3.1.9). Catalysed by glucose-6-phosphate isomerase: pgi.

## Reaction sequence 3
Step 1: Acetyl-CoA + Oxaloacetate <=> Citrate. Citrate + CoA <=> Acetyl-CoA + H2O + Oxaloacetate (R00351, EC 2.3.3.1, 2.3.3.5). Catalysed by citrate synthase: K6Q96_04940, K6Q96_05755; 2-methylcitrate synthase: prpC (K6Q96_07440).
Step 2: Citrate => Isocitrate. Citrate <=> cis-Aconitate + H2O (R01325, EC 4.2.1.3). Catalysed by aconitate hydratase 2 / 2-methylisocitrate dehydratase: acnB (K6Q96_02060). Then: Isocitrate <=> cis-Aconitate + H2O (R01900, EC 4.2.1.3). Catalysed by aconitate hydratase 2 / 2-methylisocitrate dehydratase: acnB. Alternatively: Citrate <=> Isocitrate (R01324, EC 4.2.1.3). Catalysed by aconitate hydratase 2 / 2-methylisocitrate dehydratase: acnB.
Step 3: Isocitrate => 2-Oxoglutarate. Isocitrate + NADP+ <=> Oxalosuccinate + NADPH + H+ (R01899, EC 1.1.1.42). Catalysed by isocitrate dehydrogenase: icd (K6Q96_11780). Then: Oxalosuccinate <=> 2-Oxoglutarate + CO2 (R00268, EC 1.1.1.42). Catalysed by isocitrate dehydrogenase: icd. Alternatively: Isocitrate + NADP+ <=> 2-Oxoglutarate + CO2 + NADPH + H+ (R00267, EC 1.1.1.42). Catalysed by isocitrate dehydrogenase: icd.
Step 4: 2-Oxoglutarate + Enzyme N6-(lipoyl)lysine => [Dihydrolipoyllysine-residue succinyltransferase] S-succinyldihydrolipoyllysine. 2-Oxoglutarate + Thiamin diphosphate <=> 3-Carboxy-1-hydroxypropyl-ThPP + CO2 (R00621, EC 1.2.4.2). Catalysed by 2-oxoglutarate dehydrogenase E1 component: sucA (K6Q96_04965). Then: 3-Carboxy-1-hydroxypropyl-ThPP + Enzyme N6-(lipoyl)lysine <=> [Dihydrolipoyllysine-residue succinyltransferase] S-succinyldihydrolipoyllysine + Thiamin diphosphate (R03316, EC 1.2.4.2). Catalysed by 2-oxoglutarate dehydrogenase E1 component: sucA. Alternatively: 2-Oxoglutarate + Enzyme N6-(lipoyl)lysine <=> [Dihydrolipoyllysine-residue succinyltransferase] S-succinyldihydrolipoyllysine + CO2 (R01700, EC 1.2.4.2). Catalysed by 2-oxoglutarate dehydrogenase E1 component: sucA.
Step 5: [Dihydrolipoyllysine-residue succinyltransferase] S-succinyldihydrolipoyllysine => Succinyl-CoA + Enzyme N6-(dihydrolipoyl)lysine. Succinyl-CoA + Enzyme N6-(dihydrolipoyl)lysine <=> CoA + [Dihydrolipoyllysine-residue succinyltransferase] S-succinyldihydrolipoyllysine (R02570, EC 2.3.1.61). Catalysed by 2-oxoglutarate dehydrogenase E2 component (dihydrolipoamide succinyltransferase): odhB (K6Q96_04970).
Step 6: Enzyme N6-(dihydrolipoyl)lysine => Enzyme N6-(lipoyl)lysine. Enzyme N6-(dihydrolipoyl)lysine + NAD+ <=> Enzyme N6-(lipoyl)lysine + NADH + H+ (R07618, EC 1.8.1.4). Catalysed by dihydrolipoyl dehydrogenase: K6Q96_00960, lpdA (K6Q96_02035).
Step 7: Succinyl-CoA <=> Succinate. ATP + Succinate + CoA <=> ADP + Orthophosphate + Succinyl-CoA (R00405, EC 6.2.1.5). Catalysed by succinyl-CoA synthetase alpha subunit: sucD (K6Q96_04980); succinyl-CoA synthetase beta subunit: sucC (K6Q96_04975).
Step 8: Succinate <=> Fumarate. Quinone + Succinate <=> Hydroquinone + Fumarate (R02164, EC 1.3.5.1). Catalysed by succinate dehydrogenase flavoprotein subunit: sdhA (K6Q96_04955); succinate dehydrogenase iron-sulfur subunit: K6Q96_04960; succinate dehydrogenase cytochrome b subunit: sdhC (K6Q96_04945); succinate dehydrogenase membrane anchor subunit: sdhD (K6Q96_04950); succinate dehydrogenase flavoprotein subunit: frdA (K6Q96_15600); succinate dehydrogenase iron-sulfur subunit: K6Q96_15605; succinate dehydrogenase subunit C: frdC (K6Q96_15610); succinate dehydrogenase subunit D: frdD (K6Q96_15615).
Step 9: Fumarate <=> (S)-Malate. (S)-Malate <=> Fumarate + H2O (R01082, EC 4.2.1.2). Catalysed by fumarate hydratase, class I: K6Q96_10235; fumarate hydratase, class II: K6Q96_18800, K6Q96_22840.
Step 10: (S)-Malate <=> Oxaloacetate. (S)-Malate + NAD+ <=> Oxaloacetate + NADH + H+ (R00342, EC 1.1.1.37). Catalysed by malate dehydrogenase: mdh (K6Q96_15095).

## Reaction sequence 4
Step 1: Glycerone phosphate <=> D-Glyceraldehyde 3-phosphate. Reaction R01015 (tpiA), as in step 4 of reaction sequence 1.
Step 2: D-Glyceraldehyde 3-phosphate <=> 3-Phospho-D-glyceroyl phosphate. Reaction R01061 (gap, K6Q96_23480), as in step 3 of reaction sequence 1.
Step 3: 3-Phospho-D-glyceroyl phosphate <=> 3-Phospho-D-glycerate. Reaction R01512 (K6Q96_02405), as in step 2 of reaction sequence 1.
Step 4: 3-Phospho-D-glycerate <=> 2-Phospho-D-glycerate. 2-Phospho-D-glycerate <=> 3-Phospho-D-glycerate (R01518, EC 5.4.2.12). Catalysed by 2,3-bisphosphoglycerate-independent phosphoglycerate mutase: gpmM (K6Q96_00750); 2,3-bisphosphoglycerate-independent phosphoglycerate mutase: apgM (K6Q96_10945).
Step 5: 2-Phospho-D-glycerate <=> Phosphoenolpyruvate. 2-Phospho-D-glycerate <=> Phosphoenolpyruvate + H2O (R00658, EC 4.2.1.11). Catalysed by enolase 1/2/3: eno (K6Q96_02550).
Step 6: Phosphoenolpyruvate => Pyruvate. ATP + Pyruvate <=> ADP + Phosphoenolpyruvate (R00200, EC 2.7.1.40). Catalysed by pyruvate kinase: pyk (K6Q96_11350), pykF (K6Q96_14910).

## Reaction sequence 5
Step 1: Oxaloacetate + Propanoyl-CoA <=> 2-Methylcitrate. 2-Methylcitrate + CoA <=> Propanoyl-CoA + Oxaloacetate + H2O (R00931, EC 2.3.3.5). Catalysed by 2-methylcitrate synthase: prpC.
Step 2: 2-Methylcitrate => 2-Methyl-trans-aconitate. 2-Methylcitrate <=> 2-Methyl-trans-aconitate + H2O (R11263, EC 4.2.1.117). Catalysed by 2-methylcitrate dehydratase (2-methyl-trans-aconitate forming): acnD (K6Q96_07445).
Step 3: 2-Methyl-trans-aconitate <=> (Z)-But-2-ene-1,2,3-tricarboxylate (R11264, EC 5.3.3.-). Catalysed by 2-methylaconitate isomerase: prpF (K6Q96_07450).
Step 4: (Z)-But-2-ene-1,2,3-tricarboxylate <=> (2S,3R)-3-Hydroxybutane-1,2,3-tricarboxylate. (2S,3R)-3-Hydroxybutane-1,2,3-tricarboxylate <=> (Z)-But-2-ene-1,2,3-tricarboxylate + H2O (R04425, EC 4.2.1.99). Catalysed by aconitate hydratase 2 / 2-methylisocitrate dehydratase: acnB.
Step 5: (2S,3R)-3-Hydroxybutane-1,2,3-tricarboxylate <=> Succinate. (2S,3R)-3-Hydroxybutane-1,2,3-tricarboxylate <=> Pyruvate + Succinate (R00409, EC 4.1.3.30). Catalysed by isocitrate/methylisocitrate lyase: aceA (K6Q96_13615); methylisocitrate lyase: prpB (K6Q96_07435).
Step 6: Succinate <=> Fumarate. Reaction R02164 (sdhA, K6Q96_04960, sdhC, sdhD, frdA, K6Q96_15605, frdC, frdD), as in step 8 of reaction sequence 3.
Step 7: Fumarate <=> (S)-Malate. Reaction R01082 (K6Q96_10235, K6Q96_18800, K6Q96_22840), as in step 9 of reaction sequence 3.
Step 8: (S)-Malate <=> Oxaloacetate. Reaction R00342 (mdh), as in step 10 of reaction sequence 3.

## Reaction sequence 6
Step 1: Acetyl-CoA + Oxaloacetate <=> Citrate. Reaction R00351 (K6Q96_04940, K6Q96_05755, prpC), as in step 1 of reaction sequence 3.
Step 2: Citrate => cis-Aconitate. Reaction R01325 (acnB), as in step 2 of reaction sequence 3.
Step 3: cis-Aconitate => Isocitrate. Reaction R01900 (acnB), as in step 2 of reaction sequence 3.
Step 4: Isocitrate => Glyoxylate. Isocitrate <=> Succinate + Glyoxylate (R00479, EC 4.1.3.1). Catalysed by isocitrate/methylisocitrate lyase: aceA.
Step 5: Acetyl-CoA + Glyoxylate <=> (S)-Malate. (S)-Malate + CoA <=> Acetyl-CoA + H2O + Glyoxylate (R00472, EC 2.3.3.9). Catalysed by malate synthase: aceB (K6Q96_13620), aceB (K6Q96_20095).
Step 6: (S)-Malate <=> Oxaloacetate. Reaction R00342 (mdh), as in step 10 of reaction sequence 3.

## Reaction sequence 7
Step 1: Glycine + Lipoylprotein <=> [Protein]-S8-aminomethyldihydrolipoyllysine + CO2 (R03425, EC 1.4.4.2). Catalysed by glycine cleavage system P protein (glycine dehydrogenase): gcvP (K6Q96_18965).
Step 2: [Protein]-S8-aminomethyldihydrolipoyllysine + Tetrahydrofolate <=> Dihydrolipoylprotein + 5,10-Methylenetetrahydrofolate + Ammonia (R04125, EC 2.1.2.10). Catalysed by glycine cleavage system T protein (aminomethyltransferase): gcvT (K6Q96_18985).
Step 3: Dihydrolipoylprotein => Lipoylprotein. Dihydrolipoylprotein + NAD+ <=> Lipoylprotein + NADH + H+ (R03815, EC 1.8.1.4). Catalysed by dihydrolipoyl dehydrogenase: K6Q96_00960, lpdA.
Step 4: From the substrate of step 2: Glycine + Tetrahydrofolate => Ammonia + 5,10-Methylenetetrahydrofolate. Glycine + Tetrahydrofolate + NAD+ <=> 5,10-Methylenetetrahydrofolate + Ammonia + CO2 + NADH + H+ (R01221, EC 1.4.1.27). Catalysed by glycine cleavage system P protein (glycine dehydrogenase): gcvP; dihydrolipoyl dehydrogenase: K6Q96_00960, lpdA; glycine cleavage system T protein (aminomethyltransferase): gcvT; glycine cleavage system H protein: gcvH (K6Q96_02425), gcvH (K6Q96_18970).

## Reaction sequence 8
Step 1: 3-Phospho-D-glycerate => 3-Phosphonooxypyruvate. 3-Phospho-D-glycerate + NAD+ <=> 3-Phosphonooxypyruvate + NADH + H+ (R01513, EC 1.1.1.95). Catalysed by D-3-phosphoglycerate dehydrogenase / 2-oxoglutarate reductase: serA (K6Q96_02590).
Step 2: 3-Phosphonooxypyruvate => O-Phospho-L-serine. O-Phospho-L-serine + 2-Oxoglutarate <=> 3-Phosphonooxypyruvate + L-Glutamate (R04173, EC 2.6.1.52). Catalysed by phosphoserine aminotransferase: serC (K6Q96_11480).
Step 3: O-Phospho-L-serine => L-Serine. O-Phospho-L-serine + H2O <=> L-Serine + Orthophosphate (R00582, EC 3.1.3.3). Catalysed by phosphoserine phosphatase: serB (K6Q96_13850).

## Reaction sequence 9
Step 1: L-Serine => O-Acetyl-L-serine. L-Serine + Acetyl-CoA <=> O-Acetyl-L-serine + CoA (R00586, EC 2.3.1.30). Catalysed by serine O-acetyltransferase: cysE (K6Q96_00770).
Step 2: O-Acetyl-L-serine + Hydrogen sulfide => L-Cysteine. O-Acetyl-L-serine + Hydrogen sulfide <=> L-Cysteine + Acetate (R00897, EC 2.5.1.47). Catalysed by cysteine synthase: cysK (K6Q96_03745), K6Q96_12515.

## Reaction sequence 10
Step 1: Acetyl-CoA <=> Acetyl phosphate. Acetyl-CoA + Orthophosphate <=> CoA + Acetyl phosphate (R00230, EC 2.3.1.8). Catalysed by phosphate acetyltransferase: pta (K6Q96_19390); phosphate acetyltransferase: pta (K6Q96_12755).
Step 2: Acetyl phosphate <=> Acetate. ATP + Acetate <=> ADP + Acetyl phosphate (R00315, EC 2.7.2.1). Catalysed by acetate kinase: K6Q96_12750, K6Q96_19020.

## Reaction sequence 11 (genes listed for only part of it)
Step 1: D-Ribulose 1,5-bisphosphate => 2-Phosphoglycolate + 3-Phospho-D-glycerate. D-Ribulose 1,5-bisphosphate + Oxygen <=> 3-Phospho-D-glycerate + 2-Phosphoglycolate (R03140, EC 4.1.1.39). Catalysed by ribulose-bisphosphate carboxylase large chain: K6Q96_08555; ribulose-bisphosphate carboxylase small chain: K6Q96_08550.
Step 2: 2-Phosphoglycolate => Glycolate. Reaction R01334. No gene is listed for this step.
Step 3: Glycolate + Oxygen => Glyoxylate + Hydrogen peroxide. Reaction R00475. No gene is listed for this step.
Step 4: Hydrogen peroxide => Oxygen. 2 Hydrogen peroxide <=> Oxygen + 2 H2O (R00009, EC 1.11.1.6). Catalysed by catalase: K6Q96_18685.
Step 5: From the product of step 3: Glyoxylate + L-Glutamate => 2-Oxoglutarate + Glycine. Glycine + 2-Oxoglutarate <=> Glyoxylate + L-Glutamate (R00372, EC 2.6.1.44). Catalysed by alanine-glyoxylate transaminase / serine-glyoxylate transaminase / serine-pyruvate transaminase: K6Q96_01450.
* Alternative to step 5: Glyoxylate => Glycine. L-Alanine + Glyoxylate <=> Pyruvate + Glycine (R00369, EC 2.6.1.44). Catalysed by alanine-glyoxylate transaminase / serine-glyoxylate transaminase / serine-pyruvate transaminase: K6Q96_01450.
Step 6: Glycine => L-Serine. 5,10-Methylenetetrahydrofolate + Glycine + H2O <=> Tetrahydrofolate + L-Serine (R00945, EC 2.1.2.1). Catalysed by glycine hydroxymethyltransferase: K6Q96_07365, K6Q96_13380.
Step 7: L-Serine + Glyoxylate <=> Hydroxypyruvate + Glycine (R00588, EC 2.6.1.45). Catalysed by alanine-glyoxylate transaminase / serine-glyoxylate transaminase / serine-pyruvate transaminase: K6Q96_01450.
Step 8: Hydroxypyruvate => D-Glycerate. D-Glycerate + NAD+ <=> Hydroxypyruvate + NADH + H+ (R01388, EC 1.1.1.29). Catalysed by glycerate dehydrogenase: K6Q96_15030.
Step 9: D-Glycerate => 3-Phospho-D-glycerate. Reaction R01514. No gene is listed for this step.
Step 10: From the product of step 7: Glycine => Ammonia. Reaction R01221 (gcvP, K6Q96_00960, lpdA, gcvT, gcvH), as in step 4 of reaction sequence 7.

## Reaction sequence 12 (genes listed for only part of it)
Step 1: Glycine => L-Serine. Reaction R00945 (K6Q96_07365, K6Q96_13380), as in step 6 of reaction sequence 11.
Step 2: L-Serine => Hydroxypyruvate. Reaction R00588 (K6Q96_01450), as in step 7 of reaction sequence 11.
Step 3: Hydroxypyruvate => D-Glycerate. Reaction R01388 (K6Q96_15030), as in step 8 of reaction sequence 11.
Step 4: D-Glycerate => 2-Phospho-D-glycerate. D-Glycerate + ATP <=> 2-Phospho-D-glycerate + ADP (R08572, EC 2.7.1.165). Catalysed by glycerate 2-kinase: K6Q96_20115.
Step 5: 2-Phospho-D-glycerate <=> Phosphoenolpyruvate. Reaction R00658 (eno), as in step 5 of reaction sequence 4.
Step 6: Phosphoenolpyruvate => Oxaloacetate. Orthophosphate + Oxaloacetate <=> H2O + Phosphoenolpyruvate + CO2 (R00345, EC 4.1.1.31). Catalysed by phosphoenolpyruvate carboxylase: ppc (K6Q96_00930).
Step 7: Oxaloacetate <=> (S)-Malate. Reaction R00342 (mdh), as in step 10 of reaction sequence 3.
Step 8: (S)-Malate => L-Malyl-CoA. Reaction R01256. No gene is listed for this step.
Step 9: L-Malyl-CoA <=> Glyoxylate. Reaction R00473. No gene is listed for this step.
Step 10: Glyoxylate => Glycine. Reaction R00588 (K6Q96_01450), as in step 7 of reaction sequence 11.

## Reaction sequence 13 (genes listed for only part of it)
Step 1: D-Gluconic acid => 2-Dehydro-3-deoxy-D-gluconate. Reaction R01538. No gene is listed for this step.
Step 2: 2-Dehydro-3-deoxy-D-gluconate => 2-Dehydro-3-deoxy-6-phospho-D-gluconate. ATP + 2-Dehydro-3-deoxy-D-gluconate <=> ADP + 2-Dehydro-3-deoxy-6-phospho-D-gluconate (R01541, EC 2.7.1.45). Catalysed by 2-dehydro-3-deoxygluconokinase: K6Q96_05495, K6Q96_21595.
Step 3: 2-Dehydro-3-deoxy-6-phospho-D-gluconate <=> D-Glyceraldehyde 3-phosphate + Pyruvate (R05605, EC 4.1.2.14). Catalysed by 2-dehydro-3-deoxyphosphogluconate aldolase / (4S)-4-hydroxy-2-oxoglutarate aldolase: K6Q96_05500, K6Q96_21600.
Step 4: D-Glyceraldehyde 3-phosphate <=> 3-Phospho-D-glyceroyl phosphate. Reaction R01061 (gap, K6Q96_23480), as in step 3 of reaction sequence 1.
Step 5: 3-Phospho-D-glyceroyl phosphate <=> 3-Phospho-D-glycerate. Reaction R01512 (K6Q96_02405), as in step 2 of reaction sequence 1.

## Further reactions
* Acetyl-CoA => Malonyl-CoA. ATP + Acetyl-CoA + HCO3- <=> ADP + Orthophosphate + Malonyl-CoA (R00742, EC 6.4.1.2). Catalysed by acetyl-CoA carboxylase, biotin carboxylase subunit: accC (K6Q96_15815), K6Q96_24360; acetyl-CoA carboxylase carboxyl transferase subunit alpha: accA (K6Q96_03425); acetyl-CoA carboxylase carboxyl transferase subunit beta: accD (K6Q96_04300); acetyl-CoA carboxylase biotin carboxyl carrier protein: accB (K6Q96_15810), K6Q96_24355.
* 3-Hydroxypropionyl-CoA => Propenoyl-CoA. 3-Hydroxypropionyl-CoA <=> Propenoyl-CoA + H2O (R03045, EC 4.2.1.17). Catalysed by 3-hydroxyacyl-CoA dehydrogenase / enoyl-CoA hydratase / 3-hydroxybutyryl-CoA epimerase: fadJ (K6Q96_04225); 3-hydroxyacyl-CoA dehydrogenase / enoyl-CoA hydratase / 3-hydroxybutyryl-CoA epimerase / enoyl-CoA isomerase: fadB (K6Q96_00075).
* Crotonoyl-CoA <=> (S)-3-Hydroxybutanoyl-CoA. (S)-3-Hydroxybutanoyl-CoA <=> Crotonoyl-CoA + H2O (R03026, EC 4.2.1.17). Catalysed by 3-hydroxyacyl-CoA dehydrogenase / enoyl-CoA hydratase / 3-hydroxybutyryl-CoA epimerase: fadJ; 3-hydroxyacyl-CoA dehydrogenase / enoyl-CoA hydratase / 3-hydroxybutyryl-CoA epimerase / enoyl-CoA isomerase: fadB.
* (S)-3-Hydroxybutanoyl-CoA <=> Acetoacetyl-CoA. (S)-3-Hydroxybutanoyl-CoA + NAD+ <=> Acetoacetyl-CoA + NADH + H+ (R01975, EC 1.1.1.35). Catalysed by 3-hydroxyacyl-CoA dehydrogenase / enoyl-CoA hydratase / 3-hydroxybutyryl-CoA epimerase: fadJ; 3-hydroxyacyl-CoA dehydrogenase / enoyl-CoA hydratase / 3-hydroxybutyryl-CoA epimerase / enoyl-CoA isomerase: fadB; 3-hydroxyacyl-CoA dehydrogenase: K6Q96_19050.
* Acetoacetyl-CoA <=> Acetyl-CoA. 2 Acetyl-CoA <=> CoA + Acetoacetyl-CoA (R00238, EC 2.3.1.9). Catalysed by acetyl-CoA C-acetyltransferase: K6Q96_03225, K6Q96_17350.
* Pyruvate => Phosphoenolpyruvate. ATP + Pyruvate + H2O <=> AMP + Phosphoenolpyruvate + Orthophosphate (R00199, EC 2.7.9.2). Catalysed by pyruvate, water dikinase: ppsA (K6Q96_05435), K6Q96_08770.
* Acetoacetyl-CoA <=> (R)-3-Hydroxybutanoyl-CoA. (R)-3-Hydroxybutanoyl-CoA + NADP+ <=> Acetoacetyl-CoA + NADPH + H+ (R01977, EC 1.1.1.36). Catalysed by acetoacetyl-CoA reductase: K6Q96_03230.
* D-Fructose 6-phosphate => D-Fructose 1,6-bisphosphate. ATP + D-Fructose 6-phosphate <=> ADP + D-Fructose 1,6-bisphosphate (R00756, EC 2.7.1.11). Catalysed by 6-phosphofructokinase 1: pfkA (K6Q96_00775).
* (S)-Malate <=> Pyruvate. (S)-Malate + NAD+ <=> Pyruvate + CO2 + NADH + H+ (R00214, EC 1.1.1.38). Catalysed by malate dehydrogenase (oxaloacetate-decarboxylating): K6Q96_08795.
* Acetate => Acetyl-CoA. ATP + Acetate + CoA <=> AMP + Diphosphate + Acetyl-CoA (R00235, EC 6.2.1.1). Catalysed by acetyl-CoA synthetase: acs (K6Q96_15795).
* Formate + Tetrahydrofolate => 10-Formyltetrahydrofolate. Tetrahydrofolate + Formate + ATP <=> ADP + Orthophosphate + 10-Formyltetrahydrofolate (R00943, EC 6.3.4.3). Catalysed by formate--tetrahydrofolate ligase: K6Q96_18035.
* 10-Formyltetrahydrofolate => 5,10-Methenyltetrahydrofolate. 5,10-Methenyltetrahydrofolate + H2O <=> 10-Formyltetrahydrofolate + H+ (R01655, EC 3.5.4.9). Catalysed by methylenetetrahydrofolate dehydrogenase (NADP+) / methenyltetrahydrofolate cyclohydrolase: folD (K6Q96_04615), folD (K6Q96_17375).
* 5,10-Methenyltetrahydrofolate => 5,10-Methylenetetrahydrofolate. 5,10-Methylenetetrahydrofolate + NADP+ <=> 5,10-Methenyltetrahydrofolate + NADPH (R01220, EC 1.5.1.5). Catalysed by methylenetetrahydrofolate dehydrogenase (NADP+) / methenyltetrahydrofolate cyclohydrolase: folD.
* 5,10-Methylenetetrahydrofolate => 5-Methyltetrahydrofolate. 5-Methyltetrahydrofolate + NAD+ <=> 5,10-Methylenetetrahydrofolate + NADH + H+ (R07168, EC 1.5.1.54). Catalysed by methylenetetrahydrofolate reductase (NADH): metF (K6Q96_00920), K6Q96_18030.
* 3-Oxopropanoate => Acetyl-CoA. 3-Oxopropanoate + CoA + NAD+ <=> Acetyl-CoA + CO2 + NADH + H+ (R00705, EC 1.2.1.18, 1.2.1.27). Catalysed by malonate-semialdehyde dehydrogenase (acetylating) / methylmalonate-semialdehyde dehydrogenase: K6Q96_05300, K6Q96_05685, K6Q96_06150.
* 3-Oxopropanoate => Acetyl-CoA. 3-Oxopropanoate + CoA + NADP+ <=> Acetyl-CoA + CO2 + NADPH + H+ (R00706, EC 1.2.1.18). Catalysed by malonate-semialdehyde dehydrogenase (acetylating) / methylmalonate-semialdehyde dehydrogenase: K6Q96_05300, K6Q96_05685, K6Q96_06150.
* Oxaloacetate => Phosphoenolpyruvate. ATP + Oxaloacetate <=> ADP + Phosphoenolpyruvate + CO2 (R00341, EC 4.1.1.49). Catalysed by phosphoenolpyruvate carboxykinase (ATP): pckA (K6Q96_16215).
* (S)-Malate <=> Pyruvate + CO2. (S)-Malate + NADP+ <=> Pyruvate + CO2 + NADPH + H+ (R00216, EC 1.1.1.40). Catalysed by malate dehydrogenase (oxaloacetate-decarboxylating)(NADP+): K6Q96_00900.
* D-Ribose 5-phosphate <=> 5-Phospho-alpha-D-ribose 1-diphosphate. ATP + D-Ribose 5-phosphate <=> AMP + 5-Phospho-alpha-D-ribose 1-diphosphate (R01049, EC 2.7.6.1). Catalysed by ribose-phosphate pyrophosphokinase: K6Q96_13000, prs (K6Q96_21710).
* Pyruvate => Acetyl-CoA. Pyruvate + CoA + NAD+ <=> Acetyl-CoA + CO2 + NADH + H+ (R00209, EC 1.2.1.104). Catalysed by pyruvate dehydrogenase E1 component: aceE (K6Q96_02025); dihydrolipoyl dehydrogenase: K6Q96_00960, lpdA; pyruvate dehydrogenase E2 component (dihydrolipoyllysine-residue acetyltransferase): aceF (K6Q96_02030), K6Q96_15935.
* Crotonoyl-CoA => Butanoyl-CoA. Butanoyl-CoA + NAD+ <=> Crotonoyl-CoA + NADH + H+ (R01171, EC 1.3.1.44). Catalysed by enoyl-[acyl-carrier protein] reductase / trans-2-enoyl-CoA reductase (NAD+): K6Q96_10600, K6Q96_11325.
* 2-Oxoglutarate => Succinyl-CoA. 2-Oxoglutarate + CoA + NAD+ <=> Succinyl-CoA + CO2 + NADH + H+ (R08549, EC 1.2.1.105). Catalysed by 2-oxoglutarate dehydrogenase E1 component: sucA; dihydrolipoyl dehydrogenase: K6Q96_00960, lpdA; 2-oxoglutarate dehydrogenase E2 component (dihydrolipoamide succinyltransferase): odhB.
* alpha-D-Glucose 6-phosphate <=> beta-D-Fructose 6-phosphate (R02740, EC 5.3.1.9). Catalysed by glucose-6-phosphate isomerase: pgi.
* L-Serine => Ammonia + Pyruvate. L-Serine <=> Pyruvate + Ammonia (R00220, EC 4.3.1.17, 4.3.1.19). Catalysed by L-serine dehydratase: K6Q96_10255, K6Q96_18975; threonine dehydratase: ilvA (K6Q96_16750), K6Q96_21855.
* Formate => CO2. Formate + NAD+ <=> H+ + CO2 + NADH (R00519, EC 1.17.1.9). Catalysed by formate dehydrogenase major subunit: fdhF (K6Q96_18360); formate dehydrogenase iron-sulfur subunit: K6Q96_18355; formate dehydrogenase subunit delta: K6Q96_18365; formate dehydrogenase subunit gamma: K6Q96_18350.
* Formaldehyde => Formate. S-Formylglutathione + H2O <=> Formate + Glutathione (R00527, EC 3.1.2.12). Catalysed by S-formylglutathione hydrolase: fghA (K6Q96_13430).
* Formaldehyde => Formate. S-(Hydroxymethyl)glutathione + NAD+ <=> S-Formylglutathione + NADH + H+ (R06983, EC 1.1.1.284). Catalysed by S-(hydroxymethyl)glutathione dehydrogenase / alcohol dehydrogenase: K6Q96_13425.
* D-Glucono-1,5-lactone => D-Gluconic acid. D-Glucono-1,5-lactone + H2O <=> D-Gluconic acid (R01519, EC 3.1.1.17). Catalysed by gluconolactonase: K6Q96_05760, K6Q96_08305.

The pathway described above: Carbon metabolism - Grimontia kaedaensis
KEGG pathway gkd01200
Class: Pathway map

Carbon metabolism is the most basic aspect of life. This map presents an overall view of central carbon metabolism, where the number of carbons is shown for each compound denoted by a circle, excluding a cofactor (CoA, CoM, THF, or THMPT) that is replaced by an asterisk. The map contains carbon utilization pathways of glycolysis (map00010), pentose phosphate pathway (map00030), and citrate cycle (map00020), and six known carbon fixation pathways (map00710 and map00720) as well as some pathways of methane metabolism (map00680). The six carbon fixation pathways are: (1) reductive pentose phosphate cycle (Calvin cycle) in plants and cyanobacteria that perform oxygenic photosynthesis, (2) reductive citrate cycle in photosynthetic green sulfur bacteria and some chemolithoautotrophs, (3) 3-hydroxypropionate bi-cycle in photosynthetic green nonsulfur bacteria, two variants of 4-hydroxybutyrate pathways in Crenarchaeota called (4) hydroxypropionate-hydroxybutyrate cycle and (5) dicarboxylate-hydroxybutyrate cycle, and (6) reductive acetyl-CoA pathway in methanogenic bacteria.

## Modules complete in this genome
* Serine biosynthesis, glycerate-3P => serine (M00020)
* Cysteine biosynthesis, serine => cysteine (M00021)
* Citrate cycle, first carbon oxidation, oxaloacetate => 2-oxoglutarate (M00010)
* Citrate cycle, second carbon oxidation, 2-oxoglutarate => oxaloacetate (M00011)
* Glyoxylate cycle (M00012)
* Glycolysis, core module involving three-carbon compounds (M00002)
* Pentose phosphate pathway (Pentose phosphate cycle) (M00004)
* PRPP biosynthesis, ribose-5P => PRPP (M00005)
* Pentose phosphate pathway, oxidative phase, glucose-6P => ribulose-5P (M00006)
* Pentose phosphate pathway, non-oxidative phase, fructose-6P => ribose-5P (M00007)
* Citrate cycle (TCA cycle, Krebs cycle) (M00009)
* Glycine cleavage system (M00621)
* Phosphate acetyltransferase-acetate kinase pathway, acetyl-CoA => acetate (M00579)
* CAM (Crassulacean acid metabolism), dark (M00168)
* Pyruvate oxidation, pyruvate => acetyl-CoA (M00307)
* Reductive pentose phosphate cycle (Calvin cycle) (M00165)
* Methylcitrate cycle (M00982)
